Pathway: Ascorbate and aldarate metabolism - Pseudomonas syringae pv. syringae B728a
KEGG pathway psb00053
Organism: Pseudomonas syringae pv. syringae B728a (Prokaryotes > Bacteria > other Gammaproteobacteria > Pseudomonas)
Derived from the reference map by orthology, which does not show that the pathway is active here.
Class: Metabolism > Carbohydrate metabolism

## UDP-GlcA/GalA biosynthesis, UDP-Glc => UDP-GlcA => UDP-GalA (module M00999, complete in this genome)
Step 1: UDP-glucose => UDP-glucuronate. UDP-glucose + H2O + 2 NAD+ <=> UDP-glucuronate + 2 NADH + 2 H+ (R00286, EC 1.1.1.22). Catalysed by UDPglucose 6-dehydrogenase: Psyr_2696, Psyr_5105.
Step 2: UDP-glucuronate <=> UDP-D-galacturonate (R01385, EC 5.1.3.6). Catalysed by UDP-glucuronate 4-epimerase: Psyr_5106.

## Further reactions
- L-Gulonate <=> L-Gulono-1,4-lactone. L-Gulono-1,4-lactone + H2O <=> L-Gulonate (R02933, EC 3.1.1.17). Catalysed by gluconolactonase: Psyr_0764, Psyr_2235.
- D-Glucuronolactone <=> D-Glucarate. D-Glucuronolactone + NAD+ + 2 H2O <=> D-Glucarate + NADH + H+ (R02957, EC 1.2.1.3). Catalysed by aldehyde dehydrogenase (NAD+): Psyr_3402, Psyr_3524.
- D-Glucarate <=> 5-Dehydro-4-deoxy-D-glucarate. D-Glucarate <=> 5-Dehydro-4-deoxy-D-glucarate + H2O (R02752, EC 4.2.1.40). Catalysed by glucarate dehydratase: Psyr_2716, Psyr_3120.
- 5-Dehydro-4-deoxy-D-glucarate <=> 2,5-Dioxopentanoate. 5-Dehydro-4-deoxy-D-glucarate <=> 2,5-Dioxopentanoate + H2O + CO2 (R02279, EC 4.2.1.41). Catalysed by 5-dehydro-4-deoxyglucarate dehydratase: Psyr_4227.
- 2,5-Dioxopentanoate <=> 2-Oxoglutarate. 2,5-Dioxopentanoate + NADP+ + H2O <=> 2-Oxoglutarate + NADPH + H+ (R00264, EC 1.2.1.26, 1.2.1.3). Catalysed by aldehyde dehydrogenase (NAD+): Psyr_3402, Psyr_3524; 2,5-dioxopentanoate dehydrogenase: Psyr_3157.
- D-Glucarate <=> 2-Dehydro-3-deoxy-D-glucarate. D-Glucarate <=> 2-Dehydro-3-deoxy-D-glucarate + H2O (R08056, EC 4.2.1.40). Catalysed by glucarate dehydratase: Psyr_2716, Psyr_3120.
- D-Galacturonate => D-Galactaro-1,5-lactone. D-Galacturonate + NAD+ <=> D-Galactaro-1,5-lactone + NADH + H+ (R10841, EC 1.1.1.203). Catalysed by uronate dehydrogenase: Psyr_0902.
- L-Arabinonate <=> 2-Dehydro-3-deoxy-L-arabinonate. L-Arabinonate <=> 2-Dehydro-3-deoxy-L-arabinonate + H2O (R02522, EC 4.2.1.25). Catalysed by L-arabonate dehydrase: Psyr_1708.
- D-Galactarate <=> 5-Dehydro-4-deoxy-D-glucarate. D-Galactarate <=> 5-Dehydro-4-deoxy-D-glucarate + H2O (R05608, EC 4.2.1.42). Catalysed by galactarate dehydratase: Psyr_4225.

## Modules complete in this genome
- UDP-GlcA/GalA biosynthesis, UDP-Glc => UDP-GlcA => UDP-GalA (M00999)
